AGORA2 Cutibacterium acnes HL050PA3: Drug metabolism
Organism: Cutibacterium acnes HL050PA3
171 reactions and 2 genes.

1. 1-hydroxy S-ibuprofen beta-glucuronidase
   1-hydroxy S-ibuprofen-glucuronide + H2O => 1-hydroxy S-ibuprofen + D-glucuronate + H+  (cytosol)
   Genes: 765102.3.70_56.peg

2. 1-OH-midazolam-glucuronide beta-glucuronidase
   1-OH-midazolam-glucuronide + H2O => 1-OH-midazolam + D-glucuronate  (cytosol)
   Genes: 765102.3.70_56.peg

3. 2-hydroxy-atorvastatin-acyl-glucuronide beta-glucuronidase
   2-hydroxy-atorvastatin-acyl-glucuronide + H2O => 2-hydroxy-atorvastatin-acid / ortho-hydroxy-atorvastatin acid + D-glucuronate + H+  (cytosol)
   Genes: 765102.3.70_56.peg

4. 2-hydroxy-atorvastatin-lactone-glucuronide beta-glucuronidase
   2-hydroxy-atorvastatin-lactone-glucuronide + H2O => 2-hydroxy-atorvastatin-lactone / ortho-hydroxy-atorvastatin lactone + D-glucuronate  (cytosol)
   Genes: 765102.3.70_56.peg

5. 2-hydroxy-S-ibuprofen beta-glucuronidase
   2-hydroxy S-ibuprofen-glucuronide + H2O => 2-hydroxy-S-ibuprofen + D-glucuronate + H+  (cytosol)
   Genes: 765102.3.70_56.peg

6. 2-Hydroxy Carbamazepine Glucuronide beta-glucuronidase
   2-Hydroxy Carbamazepine Glucuronide + H2O => 2-Hydroxycarbamazepine + D-glucuronate  (cytosol)
   Genes: 765102.3.70_56.peg

7. 2-Hydroxymetronidazole Glucuronide beta-glucuronidase
   2-Hydroxymetronidazole Glucuronide + H2O => 2-Hydroxymetronidazole + D-glucuronate  (cytosol)
   Genes: 765102.3.70_56.peg

8. 3-hydroxy S-ibuprofen beta-glucuronidase
   3-hydroxy S-ibuprofen-glucuronide + H2O => 3-hydroxy S-ibuprofen + D-glucuronate + H+  (cytosol)
   Genes: 765102.3.70_56.peg

9. 3-Hydroxy Carbamazepine Glucuronide beta-glucuronidase
   3-Hydroxy Carbamazepine Glucuronide + H2O => 3-Hydroxycarbamazepine + D-glucuronate  (cytosol)
   Genes: 765102.3.70_56.peg

10. 3-Hydroxydesloratadine Glucuronide beta-glucuronidase
   3-Hydroxydesloratadine Glucuronide + H2O => 3-Hydroxydesloratadine + D-glucuronate  (cytosol)
   Genes: 765102.3.70_56.peg

11. 3-Hydroxy N-Desethylamiodarone Glucuronide (3-Hydroxy_MDEA_Glc) (M15) beta-glucuronidase
   3-Hydroxy N-Desethylamiodarone Glucuronide (3-Hydroxy_MDEA_Glc) (M15) + H2O => 3-Hydroxy N-Desethylamiodarone (3-Hydroxy_MDEA) (M8) + D-glucuronate  (cytosol)
   Genes: 765102.3.70_56.peg

12. 3-Hydroxymorphinan O-Glucuronide beta-glucuronidase
   3-Hydroxymorphinan O-Glucuronide + H2O => 3-Hydroxymorphinan + D-glucuronate  (cytosol)
   Genes: 765102.3.70_56.peg

13. 4-Dehydroxytempol 1-O-Glucuronide beta-glucuronidase
   4-Dehydroxytempol 1-O-Glucuronide + H2O => 4-Dehydroxytempol + D-glucuronate + H+  (cytosol)
   Genes: 765102.3.70_56.peg

14. 4-OH-midazolam-glucuronide beta-glucuronidase
   4-OH-midazolam-glucuronide + H2O => 4-OH-midazolam + D-glucuronate  (cytosol)
   Genes: 765102.3.70_56.peg

15. 4-Hydroxydiclofenac Glucuronide beta-glucuronidase
   4-Hydroxydiclofenac Glucuronide + H2O => 4-Hydroxydiclofenac + D-glucuronate + H+  (cytosol)
   Genes: 765102.3.70_56.peg

16. 4-Hydroxybenzyl Ketoprofen Glucuronide beta-glucuronidase
   4-Hydroxybenzyl Ketoprofen Glucuronide + H2O => 4-Hydroxybenzyl Ketoprofen + D-glucuronate + H+  (cytosol)
   Genes: 765102.3.70_56.peg

17. 4-Hydroxy Levamisole Glucuronide beta-glucuronidase
   4-Hydroxy Levamisole Glucuronide + H2O => 4-Hydroxy Levamisole (M1) + D-glucuronate  (cytosol)
   Genes: 765102.3.70_56.peg

18. 4-Hydroxymethamphetamine Glucuronide beta-glucuronidase
   4-Hydroxymethamphetamine Glucuronide + H2O => 4-Hydroxymethamphetamine + D-glucuronate + H+  (cytosol)
   Genes: 765102.3.70_56.peg

19. 4-Hydroxypropranolol Glucuronide beta-glucuronidase
   4-Hydroxypropranolol Glucuronide + H2O => 4-Hydroxypropanolol + D-glucuronate  (cytosol)
   Genes: 765102.3.70_56.peg

20. 4-Hydroxy Triazolam Glucuronide beta-glucuronidase
   4-Hydroxy Triazolam Glucuronide + H2O => 4-Hydroxytriazolam + D-glucuronate  (cytosol)
   Genes: 765102.3.70_56.peg

21. 4-Hydroxyvoriconazole Glucuronide beta-glucuronidase
   4-Hydroxyvoriconazole Glucuronide + H2O => 4-Hydroxyvoriconazole + D-glucuronate + H+  (cytosol)
   Genes: 765102.3.70_56.peg

22. 5-hydroxy-fluvastatin-glucuronide beta-glucuronidase
   5-hydroxy-fluvastatin-glucuronide + H2O => 5-hydroxy-fluvastatin + D-glucuronate  (cytosol)
   Genes: 765102.3.70_56.peg

23. 5-Hydroxy-Sulfapyridine-O-Glucuronide beta-glucuronidase
   5-Hydroxy-Sulfapyridine-O-Glucuronide + H2O => 5-Hydroxy-Sulfapyridine + D-glucuronate + H+  (cytosol)
   Genes: 765102.3.70_56.peg

24. 6-beta-OH-gliclazide-glucuronide beta-glucuronidase
   6-beta-OH-gliclazide-glucuronide + H2O => 6-beta-OH-gliclazide + D-glucuronate  (cytosol)
   Genes: 765102.3.70_56.peg

25. 6-hydroxy-fluvastatin-glucuronide beta-glucuronidase
   6-hydroxy-fluvastatin-glucuronide + H2O => 6-hydroxy-fluvastatin + D-glucuronate  (cytosol)
   Genes: 765102.3.70_56.peg

26. 7-beta-OH-gliclazide beta-glucuronidase
   7-beta-OH-gliclazide-glucuronide + H2O => 7-beta-OH-gliclazide + D-glucuronate  (cytosol)
   Genes: 765102.3.70_56.peg

27. 7-hydroxy-Efavirenz Glucuronide beta-glucuronidase
   7-hydroxy-Efavirenz Glucuronide + H2O => 7-hydroxy-Efavirenz + D-glucuronate + H+  (cytosol)
   Genes: 765102.3.70_56.peg

28. 8 14-Dihydroxyefavirenz Glucuronide beta-glucuronidase
   8,14-Dihydroxyefavirenz Glucuronide + H2O => 8,14-Dihydroxyefavirenz + D-glucuronate + H+  (cytosol)
   Genes: 765102.3.70_56.peg

29. 8-hydroxy-Efavirenz Glucuronide beta-glucuronidase
   8-hydroxy-Efavirenz Glucuronide + H2O => 8-hydroxy-Efavirenz + D-glucuronate + H+  (cytosol)
   Genes: 765102.3.70_56.peg

30. Acetaminophen glucuronide beta-glucuronidase
   Acetaminophen glucuronide + H2O => acetaminophen/ paracetamol + D-glucuronate  (cytosol)
   Genes: 765102.3.70_56.peg

31. Acetaminophen Glucuronide beta-glucuronidase
   Acetaminophen Glucuronide + H2O => acetaminophen/ paracetamol + D-glucuronate  (cytosol)
   Genes: 765102.3.70_56.peg

32. Acetyl 4-Aminobenzoylglycine Glucuronide beta-glucuronidase
   Acetyl 4-Aminobenzoylglycine Glucuronide + H2O => Acetyl 4-Aminobenzoylglycine + D-glucuronate  (cytosol)
   Genes: 765102.3.70_56.peg

33. 4-Hydroxyalprazolam Glucuronide beta-glucuronidase
   4-Hydroxyalprazolam Glucuronide + H2O => 4-Hydroxyalprazolam + D-glucuronate  (cytosol)
   Genes: 765102.3.70_56.peg

34. Alpha-Hydroxyalprazolam Glucuronide beta-glucuronidase
   Alpha-Hydroxyalprazolam Glucuronide + H2O => Alpha-Hydroxyalprazolam + D-glucuronate  (cytosol)
   Genes: 765102.3.70_56.peg

35. Desmethylalfentanil Glucuronide (AM14 Glucuronide) beta-glucuronidase
   Desmethylalfentanil Glucuronide (AM14 Glucuronide) + H2O => Desmethylalfentanil (AM14) + D-glucuronate + H+  (cytosol)
   Genes: 765102.3.70_56.peg

36. AM1c-glucuronide (cyclosporine) beta-glucuronidase
   AM1c-glucuronide (cyclosporine) + H2O => AM1c (cyclosporine) + D-glucuronate  (cytosol)
   Genes: 765102.3.70_56.peg

37. N-(4-Hydroxyphenyl)Propanamide Glucuronide (AM5 Glucuronide) beta-glucuronidase
   N-(4-Hydroxyphenyl)Propanamide Glucuronide (AM5 Glucuronide) + H2O => N-(4-Hydroxyphenyl)Propanamide (AM5) + D-glucuronate + H+  (cytosol)
   Genes: 765102.3.70_56.peg

38. Desmethylnoralfentanil Glucuronide (AM6 Glucuronide) beta-glucuronidase
   Desmethylnoralfentanil Glucuronide (AM6 Glucuronide) + H2O => Desmethylnoralfentanil (AM6) + D-glucuronate + H+  (cytosol)
   Genes: 765102.3.70_56.peg

39. Carboxylamiodarone Glucuronide (M19) beta-glucuronidase
   Carboxylamiodarone Glucuronide (M19) + H2O => Carboxylamiodarone (M12) + D-glucuronate + H+  (cytosol)
   Genes: 765102.3.70_56.peg

40. Amiodarone Glucuronide (M16) beta-glucuronidase
   Amiodarone Glucuronide (M16) + H2O => Amiodarone + D-glucuronate + H+  (cytosol)
   Genes: 765102.3.70_56.peg

41. Amantadine M6 Glucuronide beta-glucuronidase
   Amantadine M6 Glucuronide + H2O => Oxidation Product Of M3 M6 + D-glucuronate  (cytosol)
   Genes: 765102.3.70_56.peg

42. 4-Aminobenzoylglycine Glucuronide beta-glucuronidase
   4-Aminobenzoylglycine Glucuronide + H2O => 4-Aminobenzoylglycine + D-glucuronate  (cytosol)
   Genes: 765102.3.70_56.peg

43. atorvastatin-acyl-glucuronide / G2 beta-glucuronidase
   atorvastatin-acyl-glucuronide / G2 => atorvastatin-lactone + D-glucuronate  (cytosol)
   Genes: 765102.3.70_56.peg

44. atorvastatin-ether-glucuronide -G1 beta-glucuronidase
   atorvastatin-ether-glucuronide -G1 + 2 H2O => atorvastatin-acid + 2 D-glucuronate  (cytosol)
   Genes: 765102.3.70_56.peg

45. atorvastatin-lactone-ether-glucuronide / G3 beta-glucuronidase
   atorvastatin-lactone-ether-glucuronide / G3 + H2O => atorvastatin-lactone + D-glucuronate  (cytosol)
   Genes: 765102.3.70_56.peg

46. Bis-(P-Hydroxy-Phenyl)-Pyridyl-2-Methane Glucuronide beta-glucuronidase
   Bis-(P-Hydroxy-Phenyl)-Pyridyl-2-Methane Glucuronide + H2O => (Bis-(P-Hydroxyphenyl)-Pyridyl-2-Methane + D-glucuronate + H+  (cytosol)
   Genes: 765102.3.70_56.peg

47. BILR M10 beta-glucuronidase
   BILR M10 + H2O => BILR 355 + D-glucuronate + H+  (cytosol)
   Genes: 765102.3.70_56.peg

48. BILR M12 beta-glucuronidase
   BILR M12 + H2O => BILR M7 + D-glucuronate + H+  (cytosol)
   Genes: 765102.3.70_56.peg

49. BILR M15 beta-glucuronidase
   BILR M15 + H2O => BILR M14 + D-glucuronate + H+  (cytosol)
   Genes: 765102.3.70_56.peg

50. BILR M16 beta-glucuronidase
   BILR M16 + H2O => BILR 355 + D-glucuronate + H+  (cytosol)
   Genes: 765102.3.70_56.peg

51. Bosentan Glucuronide beta-glucuronidase
   Bosentan Glucuronide + H2O => Bosentan + D-glucuronate + H+  (cytosol)
   Genes: 765102.3.70_56.peg

52. Benzoic Acid Glucuronide beta-glucuronidase
   Benzoic Acid Glucuronide + H2O => benzoate + D-glucuronate + H+  (cytosol)
   Genes: 765102.3.70_56.peg

53. S-carboxy ibuprofen beta-glucuronidase
   S-carboxy ibuprofen glucuronide + H2O => S-carboxy ibuprofen + D-glucuronate + H+  (cytosol)
   Genes: 765102.3.70_56.peg

54. Carbamazepine Glucuronide beta-glucuronidase
   Carbamazepine Glucuronide + H2O => Carbamazepine + D-glucuronate  (cytosol)
   Genes: 765102.3.70_56.peg

55. CD6168 Glucuronide beta-glucuronidase
   CD6168 Glucuronide + H2O => CD6168 + D-glucuronate + 2 H+  (cytosol)
   Genes: 765102.3.70_56.peg

56. Chloramphenicol 3-Glucuronide beta-glucuronidase
   Chloramphenicol 3-Glucuronide + H2O => Chloramphenicol + D-glucuronate  (cytosol)
   Genes: 765102.3.70_56.peg

57. Carboxycelecoxib Glucuronide beta-glucuronidase
   Carboxycelecoxib Glucuronide + H2O => Carboxycelecoxib + D-glucuronate + H+  (cytosol)
   Genes: 765102.3.70_56.peg

58. Celecoxib Glucuronide beta-glucuronidase
   Celecoxib Glucuronide + H2O => Celecoxib + D-glucuronate  (cytosol)
   Genes: 765102.3.70_56.peg

59. Clopidogrel Acyl-Beta-D-Glucuronide beta-glucuronidase
   Clopidogrel Acyl-Beta-D-Glucuronide + H2O => Clopidogrel Carboxylic Acid + D-glucuronate  (cytosol)
   Genes: 765102.3.70_56.peg

60. cerivastatin-M1-glucuronide beta-glucuronidase
   cerivastatin-M1-glucuronide + H2O => cerivastatin-M1 + D-glucuronate  (cytosol)
   Genes: 765102.3.70_56.peg

61. cerivastatin-M23-glucuronide beta-glucuronidase
   cerivastatin-M23-glucuronide + H2O => cerivastatin-M23 + D-glucuronate  (cytosol)
   Genes: 765102.3.70_56.peg

62. Deaminated Amiodarone Glucuronide (M14) beta-glucuronidase
   Deaminated Amiodarone Glucuronide (M14) + H2O => Deaminated Amiodarone (M5) + D-glucuronate  (cytosol)
   Genes: 765102.3.70_56.peg

63. Diclofenac Acyl Glucuronide beta-glucuronidase
   Diclofenac Acyl Glucuronide + H2O => Diclofenac + D-glucuronate + H+  (cytosol)
   Genes: 765102.3.70_56.peg

64. Di-N-Desethylamiodarone Glucuronide Conjugate (DDEA_Glc) beta-glucuronidase
   Di-N-Desethylamiodarone Glucuronide Conjugate (DDEA_Glc) + H2O => Di-N-Desethylamiodarone (DDEA) + D-glucuronate  (cytosol)
   Genes: 765102.3.70_56.peg

65. Desmethylastemozole Glucuronide beta-glucuronidase
   Desmethylastemozole Glucuronide + H2O => Desmethylastemizole + D-glucuronate  (cytosol)
   Genes: 765102.3.70_56.peg

66. Cytidine Deaminase (Gemcitabine)
   Gemcitabine + H2O + H+ => 2,2-Difluorodeoxyuridine + Ammonium  (cytosol)
   Genes: 765102.3.2242.peg

67. Digoxin 16-Glucuronide beta-glucuronidase
   Digoxin 16-Glucuronide + H2O => Digoxin + D-glucuronate + H+  (cytosol)
   Genes: 765102.3.70_56.peg

68. Deleobuvir Glucuronide beta-glucuronidase
   Deleobuvir Glucuronide + H2O => Deleobuvir + D-glucuronate + 2 H+  (cytosol)
   Genes: 765102.3.70_56.peg

69. Donepezil Metabolite M11 beta-glucuronidase
   Donepezil Metabolite M11 + H2O => 6-O-Desmethyldonepezil + D-glucuronate  (cytosol)
   Genes: 765102.3.70_56.peg

70. Donepezil Metabolite M12 beta-glucuronidase
   Donepezil Metabolite M12 + H2O => 5-O-Desmethyl Donepezil + D-glucuronate  (cytosol)
   Genes: 765102.3.70_56.peg

71. Donepezil Metabolite M13 beta-glucuronidase
   Donepezil Metabolite M13 + H2O => Donepezil Metabolite M9 + D-glucuronate  (cytosol)
   Genes: 765102.3.70_56.peg

72. Donepezil Metabolite M14 beta-glucuronidase
   Donepezil Metabolite M14 + H2O => Donepezil Metabolite M9 + D-glucuronate  (cytosol)
   Genes: 765102.3.70_56.peg

73. Etravarine Dihydroxylated Glucuronide beta-glucuronidase
   Etravarine Dihydroxylated Glucuronide + H2O => Etravarine Dihydroxylated (M4, M5, M6) + D-glucuronate + H+  (cytosol)
   Genes: 765102.3.70_56.peg

74. Dihydroxyvoriconazole Glucuronide beta-glucuronidase
   Dihydroxyvoriconazole Glucuronide + H2O => Dihydroxyvoriconazole + D-glucuronate + H+  (cytosol)
   Genes: 765102.3.70_56.peg

75. Dextrorphan O-Glucuronide beta-glucuronidase
   Dextrorphan O-Glucuronide + H2O => Dextrorphan + D-glucuronate + H+  (cytosol)
   Genes: 765102.3.70_56.peg

76. Efavirenz Glucuronide beta-glucuronidase
   Efavirenz Glucuronide + H2O => Efavirenz + D-glucuronate + H+  (cytosol)
   Genes: 765102.3.70_56.peg

77. Eltrombopag Glucuronide (M2) beta-glucuronidase
   Eltrombopag Glucuronide (M2) + H2O => Eltrombopag + D-glucuronate + H+  (cytosol)
   Genes: 765102.3.70_56.peg

78. Eltrombopag M4 (Glucuronide Conjugate) beta-glucuronidase
   Eltrombopag M4 (Glucuronide Conjugate) + H2O => D-glucuronate + H+ + Sb_Y (Intermediate Of M4)  (cytosol)
   Genes: 765102.3.70_56.peg

79. Estradiol-17-glucuronide beta-glucuronidase
   17beta-estradiol 3-glucosiduronic acid + H2O => Estradiol c + D-glucuronate + H+  (cytosol)
   Genes: 765102.3.70_56.peg

80. Estriol-16-glucuronide beta-glucuronidase
   16-Glucuronide-estriol + H2O => Estriol c + D-glucuronate + H+  (cytosol)
   Genes: 765102.3.70_56.peg

81. Estrone-3-glucuronide beta-glucuronidase
   estrone 3-glucosiduronic acid + H2O => Estrone cytosol + D-glucuronate + H+  (cytosol)
   Genes: 765102.3.70_56.peg

82. Ezetimibe Glucuronide beta-glucuronidase
   Ezetimibe Glucuronide + H2O => Ezetimibe + D-glucuronate  (cytosol)
   Genes: 765102.3.70_56.peg

83. fluvstatin-glucuronide beta-glucuronidase
   fluvstatin-glucuronide + H2O => fluvastatin + D-glucuronate  (cytosol)
   Genes: 765102.3.70_56.peg

84. des-isopropyl-dihydro-fluvastatin-tetranor-glucuronide beta-glucuronidase
   des-isopropyl-dihydro-fluvastatin-tetranor-glucuronide + H2O => des-isopropyl-dihydro-fluvastatin-tetranor + D-glucuronate  (cytosol)
   Genes: 765102.3.70_56.peg

85. Galantamine Glucuronide beta-glucuronidase
   Galantamine Glucuronide + H2O => D-glucuronate + Galantamine  (cytosol)
   Genes: 765102.3.70_56.peg

86. Gemfibrozil 1-O-Beta-Glucuronide beta-glucuronidase
   Gemfibrozil 1-O-Beta-Glucuronide + H2O => D-glucuronate + Gemfibrozil + H+  (cytosol)
   Genes: 765102.3.70_56.peg

87. M3 Glucuronide beta-glucuronidase
   M3 Glucuronide + H2O => D-glucuronate + Gemfibrozil M3 (Benzoic Acid Metabolite) + H+  (cytosol)
   Genes: 765102.3.70_56.peg

88. M2 Glucuronide beta-glucuronidase
   M2 Glucuronide + H2O => D-glucuronate + Gemfibrozil M2 (Benzyl Alcohol Metabolite) + H+  (cytosol)
   Genes: 765102.3.70_56.peg

89. M1 Glucuronide beta-glucuronidase
   M1 Glucuronide + H2O => D-glucuronate + Gemfibrozil M1 (4-Ring Hydroxylated Metabolite) + H+  (cytosol)
   Genes: 765102.3.70_56.peg

90. glucuronide-thiomethyl-acetaminophen conjugate beta-glucuronidase
   glucuronide-thiomethyl-acetaminophen conjugate + H2O => D-glucuronate + thiomethyl-conjugate-acetaminophen  (cytosol)
   Genes: 765102.3.70_56.peg

91. Hesperetin 3 7-Diglucuronide beta-glucuronidase
   H2O + Hesperetin 3,7-Diglucuronide => D-glucuronate + Hesperetin 7-O-Glucuronide (Aglycone Of Hesperidin)  (cytosol)
   Genes: 765102.3.70_56.peg

92. Hesperetin 7-O-Glucuronide (Aglycone Of Hesperidin) beta-glucuronidase
   H2O + Hesperetin 7-O-Glucuronide (Aglycone Of Hesperidin) => D-glucuronate + Hesperetin  (cytosol)
   Genes: 765102.3.70_56.peg

93. Hesperetin 3 7-Diglucuronide beta-glucuronidase
   H2O + Hesperetin 3,7-Diglucuronide => D-glucuronate + Hesperetin 3-O-Glucuronide (Aglycone Of Hesperidin)  (cytosol)
   Genes: 765102.3.70_56.peg

94. Hesperetin 3-O-Glucuronide (Aglycone Of Hesperidin) beta-glucuronidase
   H2O + Hesperetin 3-O-Glucuronide (Aglycone Of Hesperidin) => D-glucuronate + Hesperetin  (cytosol)
   Genes: 765102.3.70_56.peg

95. Hesperetin 3-O-Glucuronide 7-Sulfate beta-glucuronidase
   H2O + Hesperetin 3-O-Glucuronide 7-Sulfate => D-glucuronate + H+ + Hesperetin 7-O-Sulfate  (cytosol)
   Genes: 765102.3.70_56.peg

96. Hesperetin 7-O-Glucuronide 3-Sulfate beta-glucuronidase
   H2O + Hesperetin 7-O-Glucuronide 3-Sulfate => D-glucuronate + H+ + Hesperetin 3-O-Sulfate  (cytosol)
   Genes: 765102.3.70_56.peg

97. ibuprofen acyl glucuronide beta-glucuronidase
   H2O + ibuprofen acyl glucuronide => D-glucuronate + H+ + ibuprofen-S  (cytosol)
   Genes: 765102.3.70_56.peg

98. Indomethacin Glucuronide beta-glucuronidase
   H2O + Indomethacin Glucuronide => D-glucuronate + H+ + Indomethacin  (cytosol)
   Genes: 765102.3.70_56.peg

99. Indanyl Glucuronide M1 beta-glucuronidase
   H2O + Indanyl Glucuronide M1 => D-glucuronate + H+ + Indinavir  (cytosol)
   Genes: 765102.3.70_56.peg

100. Isosorbide 5-Mononitrate 2-Beta-D-Glucuronide beta-glucuronidase
   H2O + Isosorbide 5-Mononitrate 2-Beta-D-Glucuronide => D-glucuronate + Isosorbide 5-Mononitrate  (cytosol)
   Genes: 765102.3.70_56.peg

101. Ketoprofen Glucuronide beta-glucuronidase
   H2O + Ketoprofen Glucuronide => D-glucuronate + H+ + Ketoprofen (2-(3-Benzoylphenyl)Propionic Acid)  (cytosol)
   Genes: 765102.3.70_56.peg

102. Losartan-N1-glucuronide beta-glucuronidase
   H2O + Losartan-N1-glucuronide => D-glucuronate + H+ + Losartan  (cytosol)
   Genes: 765102.3.70_56.peg

103. Losartan-M4 (glucuronide derivative) beta-glucuronidase
   H2O + Losartan-M4 (glucuronide derivative) => D-glucuronate + H+ + Losartan-E3174/ losartan-M6  (cytosol)
   Genes: 765102.3.70_56.peg

104. Losartan-N2-glucuronide / Losartan-M7 beta-glucuronidase
   H2O + Losartan-N2-glucuronide / Losartan-M7 => D-glucuronate + H+ + Losartan  (cytosol)
   Genes: 765102.3.70_56.peg

105. Midazolam-glucuronide beta-glucuronidase
   H2O + Midazolam-Glucuronide => D-glucuronate + H+ + Midazolam  (cytosol)
   Genes: 765102.3.70_56.peg

106. Midazolam Glucuronide beta-glucuronidase
   H2O + Midazolam Glucuronide => D-glucuronate + Midazolam  (cytosol)
   Genes: 765102.3.70_56.peg

107. Misonidazole Glucuronide beta-glucuronidase
   H2O + Misonidazole Glucuronide => D-glucuronate + Misonidazole  (cytosol)
   Genes: 765102.3.70_56.peg

108. Morphine 3-Glucuronide beta-glucuronidase
   H2O + Morphine 3-Glucuronide => D-glucuronate + H+ + Morphine  (cytosol)
   Genes: 765102.3.70_56.peg

109. Morphine 6-Glucuronide beta-glucuronidase
   H2O + Morphine 6-Glucuronide => D-glucuronate + H+ + Morphine  (cytosol)
   Genes: 765102.3.70_56.peg

110. Metronidazole Beta-D-Glucuronide beta-glucuronidase
   H2O + Metronidazole Beta-D-Glucuronide => D-glucuronate + Metronidazole  (cytosol)
   Genes: 765102.3.70_56.peg

111. Nisoldipine (M5) Glucuronide beta-glucuronidase
   H2O + Nisoldipine (M5) Glucuronide => D-glucuronate + H+ + Nisoldipine (M5)  (cytosol)
   Genes: 765102.3.70_56.peg

112. Norverapamil Glucuronide beta-glucuronidase
   H2O + H+ + Norverapamil Glucuronide => D-glucuronate + Norverapamil  (cytosol)
   Genes: 765102.3.70_56.peg

113. N-Hydroxylated Phenacetin Glucuronide beta-glucuronidase
   N-Hydroxylated Phenacetin Glucuronide + H2O => N-Hydroxylated Phenacetin + D-glucuronate  (cytosol)
   Genes: 765102.3.70_56.peg

114. O-Desmethylepigalantamine Glucuronide beta-glucuronidase
   H2O + O-Desmethylepigalantamine Glucuronide => D-glucuronate + O-Desmethylepigalantamine  (cytosol)
   Genes: 765102.3.70_56.peg

115. O-Desmethylgalantamine Glucuronide beta-glucuronidase
   H2O + O-Desmethylgalantamine Glucuronide => D-glucuronate + O-Desmethylgalantamine  (cytosol)
   Genes: 765102.3.70_56.peg

116. Etravarine Monohydroxylated Glucuronide (M7) beta-glucuronidase
   H2O + Etravarine Monohydroxylated Glucuronide (M7) => D-glucuronate + H+ + Etravarine Monohydroxylated (M1, M2, M3)  (cytosol)
   Genes: 765102.3.70_56.peg

117. Phenobarbital O-Glucuronide beta-glucuronidase
   H2O + Phenobarbital O-Glucuronide => D-glucuronate + P-Hydroxyphenobarbital  (cytosol)
   Genes: 765102.3.70_56.peg

118. 3-(3-Hydroxyphenyl)Propionate Glucuronide beta-glucuronidase
   H2O + 3-(3-Hydroxyphenyl)Propionate Glucuronide => D-glucuronate + p-hydroxyphenylpropionic acid  (cytosol)
   Genes: 765102.3.70_56.peg

119. Phenacetin Glucuronide beta-glucuronidase
   H2O + Phenacetin Glucuronide => N-Hydroxylated Phenacetin + D-glucuronate  (cytosol)
   Genes: 765102.3.70_56.peg

120. Probenecid Acyl Beta-D-Glucuronide beta-glucuronidase
   H2O + Probenecid Acyl Beta-D-Glucuronide => D-glucuronate + H+ + Probenecid  (cytosol)
   Genes: 765102.3.70_56.peg

121. Prontosil Glucuronide beta-glucuronidase
   H2O + Prontosil Glucuronide => D-glucuronate + Prontosil  (cytosol)
   Genes: 765102.3.70_56.peg

122. Propranolol Glucuronide beta-glucuronidase
   H2O + Propranolol Glucuronide => D-glucuronate + Propranolol  (cytosol)
   Genes: 765102.3.70_56.peg

123. Paroxetine Mii Glucuronide beta-glucuronidase
   H2O + Paroxetine Mii Glucuronide => D-glucuronate + H+ + Paroxetine Mii  (cytosol)
   Genes: 765102.3.70_56.peg

124. Paroxetine Mi Glucuronide beta-glucuronidase
   H2O + Paroxetine Mi Glucuronide => D-glucuronate + H+ + Paroxetine Mi  (cytosol)
   Genes: 765102.3.70_56.peg

125. pitavastatin-glucuronide beta-glucuronidase
   2 H2O + pitavastatin-glucuronide => 2 D-glucuronate + 2 H+ + pitavastatin  (cytosol)
   Genes: 765102.3.70_56.peg

126. pravastatin glucuronide beta-glucuronidase
   H2O + pravastatin glucuronide => D-glucuronate + pravastatin  (cytosol)
   Genes: 765102.3.70_56.peg

127. Lactam N-Glucuronide Of R406 beta-glucuronidase
   H2O + Lactam N-Glucuronide Of R406 => D-glucuronate + H+ + R406  (cytosol)
   Genes: 765102.3.70_56.peg

128. Glucuronide R529 beta-glucuronidase
   H2O + Glucuronide R529 => D-glucuronate + H+ + R529  (cytosol)
   Genes: 765102.3.70_56.peg

129. Regorafenib-glucuronide beta-glucuronidase
   H2O + regorafenib-N-ß-glucuronide => D-glucuronate + H+ + Regorafenib  (cytosol)
   Genes: 765102.3.70_56.peg

130. Repaglinide Acyl-Beta-D-Glucuronide beta-glucuronidase
   H2O + Repaglinide Acyl-Beta-D-Glucuronide => D-glucuronate + H+ + Repaglinide  (cytosol)
   Genes: 765102.3.70_56.peg

131. SKF 104557 Carbamyl Glucuronide beta-glucuronidase
   H2O + SKF 104557 Carbamyl Glucuronide => CO2 + D-glucuronate + H+ + SKF 104557 (N-Despropyl Ropinirole)  (cytosol)
   Genes: 765102.3.70_56.peg

132. SKF 96990 Glucuronide beta-glucuronidase
   H2O + SKF 96990 Glucuronide => D-glucuronate + SKF 96990  (cytosol)
   Genes: 765102.3.70_56.peg

133. SKF 89124 Glucuronide beta-glucuronidase
   H2O + SKF 89124 Glucuronide => D-glucuronate + Hydroxy Ropinirole  (cytosol)
   Genes: 765102.3.70_56.peg

134. rosuvastatin-glucuronide beta-glucuronidase
   2 H2O + rosuvastatin-glucuronide => 2 D-glucuronate + 2 H+ + rosuvastatin  (cytosol)
   Genes: 765102.3.70_56.peg

135. R-6-Hydroxywarfarin Glucuronate beta-glucuronidase
   R-6-Hydroxywarfarin Glucuronate + H2O => R-6-Hydroxywarfarin + D-glucuronate + 2 H+  (cytosol)
   Genes: 765102.3.70_56.peg

136. R-7-Hydroxy Warfarin Glucuronate beta-glucuronidase
   R-7-Hydroxy Warfarin Glucuronate + H2O => R-7-Hydroxywarfarin + D-glucuronate + 2 H+  (cytosol)
   Genes: 765102.3.70_56.peg

137. R-8-Hydroxywarfarin Glucuronate beta-glucuronidase
   R-8-Hydroxywarfarin Glucuronate + H2O => R-8-Hydroxywarfarin + D-glucuronate + 2 H+  (cytosol)
   Genes: 765102.3.70_56.peg

138. SCH 488128 beta-glucuronidase
   H2O + SCH 488128 => Ezetimibe + D-glucuronate  (cytosol)
   Genes: 765102.3.70_56.peg

139. SCH 57871 Glucuronide beta-glucuronidase
   H2O + SCH 57871 Glucuronide => D-glucuronate + SCH 57871  (cytosol)
   Genes: 765102.3.70_56.peg

140. Nw 1689 Acyl Glucuronide beta-glucuronidase
   H2O + Nw 1689 Acyl Glucuronide => D-glucuronate + H+ + Nw 1689 (N-Dealkylated Safinamide)  (cytosol)
   Genes: 765102.3.70_56.peg

141. Sulfathiazole Glucuronide beta-glucuronidase
   H2O + Sulfathiazole Glucuronide => D-glucuronate + Sulfathiazole  (cytosol)
   Genes: 765102.3.70_56.peg

142. simvastatin-acyl-glucuronide beta-glucuronidase
   H2O + simvastatin-acyl-glucuronide => D-glucuronate + H+ + simvastatin dihydroxy acid form  (cytosol)
   Genes: 765102.3.70_56.peg

143. 2-Sulfamoylacetylphenol Glucuronide beta-glucuronidase
   H2O + 2-Sulfamoylacetylphenol Glucuronide => D-glucuronate + H+ + 2-Sulfamoylacetylphenol  (cytosol)
   Genes: 765102.3.70_56.peg

144. SN38 glucuronide beta-glucuronidase
   H2O + SN38 glucuronide => D-glucuronate + H+ + SN-38  (cytosol)
   Genes: 765102.3.70_56.peg

145. Sulfinpyrazone Glucuronide beta-glucuronidase
   H2O + Sulfinpyrazone Glucuronide => D-glucuronate + Sulfinpyrazone  (cytosol)
   Genes: 765102.3.70_56.peg

146. Sulfinpyrazone Sulfone Glucuronide beta-glucuronidase
   H2O + Sulfinpyrazone Sulfone Glucuronide => D-glucuronate + Sulfinpyrazone Sulfone  (cytosol)
   Genes: 765102.3.70_56.peg

147. Sitagliptin M3 (Ether Glucuronide Conjugate Of A Hydroxylated Derivative) beta-glucuronidase
   H2O + Sitagliptin M3 (Ether Glucuronide Conjugate Of A Hydroxylated Derivative) => D-glucuronate + Sitagliptin  (cytosol)
   Genes: 765102.3.70_56.peg

148. Sitagliptin M4 (N-Carbomyl Glucuronide Conjugate) beta-glucuronidase
   H2O + H+ + Sitagliptin M4 (N-Carbomyl Glucuronide Conjugate) => CO2 + D-glucuronate + Sitagliptin  (cytosol)
   Genes: 765102.3.70_56.peg

149. S-4-Hydroxywarfarin Glucuronate beta-glucuronidase
   S-4-Hydroxywarfarin Glucuronate + H2O => S-4-Hydroxywarfarin + D-glucuronate + 2 H+  (cytosol)
   Genes: 765102.3.70_56.peg

150. S-6-Hydroxywarfarin Glucuronate beta-glucuronidase
   S-6-Hydroxywarfarin Glucuronate + H2O => S-6-Hydroxywarfarin + D-glucuronate + 2 H+  (cytosol)
   Genes: 765102.3.70_56.peg

151. N-(2-Methyl-3-Chlorophenyl)-Anthranilic Acid beta-glucuronidase
   H2O + N-(2-Methyl-3-Chlorophenyl)-Anthranilic Acid => D-glucuronate + H+ + Tolfenamic Acid  (cytosol)
   Genes: 765102.3.70_56.peg

152. Troglitazone Glucuronide beta-glucuronidase
   H2O + Troglitazone Glucuronide => D-glucuronate + Troglitazone  (cytosol)
   Genes: 765102.3.70_56.peg

153. N-(2-Hydroxymethyl-3-Chlorophenyl)-Anthranilic Acid beta-glucuronidase
   H2O + N-(2-Hydroxymethyl-3-Chlorophenyl)-Anthranilic Acid => D-glucuronate + H+ + Tolfenamic Acid 2  (cytosol)
   Genes: 765102.3.70_56.peg

154. N-(2-Hydroxymethyl-3-Chloro-4-Hydroxyphenyl)-Anthranilic Acid beta-glucuronidase
   H2O + N-(2-Hydroxymethyl-3-Chloro-4-Hydroxyphenyl)-Anthranilic Acid => D-glucuronate + H+ + Tolfenamic Acid 2A  (cytosol)
   Genes: 765102.3.70_56.peg

155. N-(2-Formyl-3-Chlorophenyl) Anthranilic Acid beta-glucuronidase
   H2O + N-(2-Formyl-3-Chlorophenyl) Anthranilic Acid => D-glucuronate + H+ + Tolfenamic Acid 3  (cytosol)
   Genes: 765102.3.70_56.peg

156. Tolfenamic Acid M4A beta-glucuronidase
   H2O + Tolfenamic Acid M4A => D-glucuronate + H+ + Tolfenamic Acid 1A  (cytosol)
   Genes: 765102.3.70_56.peg

157. N-(2-Methyl-3- Chloro-4-Hydroxyphenyl)-Anthranilic Acid beta-glucuronidase
   H2O + N-(2-Methyl-3- Chloro-4-Hydroxyphenyl)-Anthranilic Acid => D-glucuronate + H+ + Tolfenamic Acid 1A  (cytosol)
   Genes: 765102.3.70_56.peg

158. Tolfenamic Acid M5A beta-glucuronidase
   H2O + Tolfenamic Acid M5A => D-glucuronate + Tolfenamic Acid 1B  (cytosol)
   Genes: 765102.3.70_56.peg

159. Tolfenamic Acid M5B beta-glucuronidase
   H2O + Tolfenamic Acid M5B => D-glucuronate + N-(2-Methyl-3-Chloro-5-Hydroxyphenyl)-Anthranilic Acid  (cytosol)
   Genes: 765102.3.70_56.peg

160. N-(2-Methyl-3-Chloro-5-Hydroxyphenyl)-Anthranilic Acid beta-glucuronidase
   H2O + N-(2-Methyl-3-Chloro-5-Hydroxyphenyl)-Anthranilic Acid => D-glucuronate + H+ + Tolfenamic Acid 1B  (cytosol)
   Genes: 765102.3.70_56.peg

161. N-(2-Carboxy-3-Chlorophenyl)-Anthranilic Acid beta-glucuronidase
   H2O + N-(2-Carboxy-3-Chlorophenyl)-Anthranilic Acid => D-glucuronate + H+ + Tolfenamic Acid 4  (cytosol)
   Genes: 765102.3.70_56.peg

162. N-(2-Methyl-3-Chloro-4-Metoxyphenyl)-Anthranilic Acid beta-glucuronidase
   H2O + N-(2-Methyl-3-Chloro-4-Metoxyphenyl)-Anthranilic Acid => D-glucuronate + H+ + Tolfenamic Acid 1X  (cytosol)
   Genes: 765102.3.70_56.peg

163. Telmisartan Glucuronide beta-glucuronidase
   H2O + Telmisartan Glucuronide => D-glucuronate + H+ + Telmisartan  (cytosol)
   Genes: 765102.3.70_56.peg

164. Tolcapone N-Acetyl Amino Glucuronide beta-glucuronidase
   H2O + Tolcapone N-Acetyl Amino Glucuronide => D-glucuronate + Tolcapone N-Acetyl Amino Metabolite  (cytosol)
   Genes: 765102.3.70_56.peg

165. Tolcapone Amine Glucuronide beta-glucuronidase
   H2O + Tolcapone Amine Glucuronide => D-glucuronate + Tolcapone Amine Derivative  (cytosol)
   Genes: 765102.3.70_56.peg

166. Tolcapone 3-Beta-D-Glucuronide beta-glucuronidase
   H2O + Tolcapone 3-Beta-D-Glucuronide => D-glucuronate + Tolcapone  (cytosol)
   Genes: 765102.3.70_56.peg

167. Tempol 1-O-Glucuronide And 4-O-Glucoside beta-glucuronidase
   H2O + Tempol 1-O-Glucuronide And 4-O-Glucoside => D-glucuronate + H+ + Tempol 4-O-Glucoside  (cytosol)
   Genes: 765102.3.70_56.peg

168. Tempol 4-O-Glucuronide beta-glucuronidase
   H2O + Tempol 4-O-Glucuronide => D-glucuronate + H+ + Tempol Hydroxylamine  (cytosol)
   Genes: 765102.3.70_56.peg

169. thiomethyl-sulphoxide-acetaminophen-glucuronide beta-glucuronidase
   H2O + thiomethyl-sulphoxide-acetaminophen-glucuronide => D-glucuronate + thiomethyl-sulphoxide-conjugate-acetaminophen  (cytosol)
   Genes: 765102.3.70_56.peg

170. Eltrombopag M3 (Glucuronide Conjugate) beta-glucuronidase
   2 S-Adenosyl-L-homocysteine + Eltrombopag M3 (Glucuronide Conjugate) + 4 H+ + 2 NADH => 2 S-Adenosyl-L-methionine + D-glucuronate + 2 NAD+ + Sb-611855 (Intermediate Of M3)  (cytosol)
   Genes: 765102.3.70_56.peg

171. glucuronide-conjugate of 3-methoxy-acetaminophen beta-glucuronidase
   S-Adenosyl-L-methionine + glucuronide-conjugate of 3-methoxy-acetaminophen + H2O => 3-methoxy-acetaminophen + S-Adenosyl-L-homocysteine + D-glucuronate + H+  (cytosol)
   Genes: 765102.3.70_56.peg